Selenocompound metabolism - Dysgonomonas sp. HDW5B
KEGG pathway dyh00450
Organism: Dysgonomonas sp. HDW5B (Prokaryotes > Bacteria > Bacteroidota > Dysgonomonas)
Genes are placed on KEGG's reference pathway by orthology. The organism may not use every step.
Only part of this genome's gene assignments is listed here.
Class: Metabolism > Metabolism of other amino acids

Reactions:
  L-Selenocysteine => L-Alanine + Hydrogen selenide. L-Selenocysteine + Reduced acceptor <=> Hydrogen selenide + L-Alanine + Acceptor (R03599, EC 4.4.1.16). Catalysed by cysteine desulfurase / selenocysteine lyase: G7051_01460.
  L-Selenocystathionine => Selenohomocysteine. L-Selenocystathionine + H2O <=> Selenohomocysteine + Ammonia + Pyruvate (R04941, EC 4.4.1.13). Catalysed by cysteine-S-conjugate beta-lyase: G7051_15725.
  Selenohomocysteine => L-Selenomethionine. Selenohomocysteine + 5-Methyltetrahydropteroyltri-L-glutamate <=> L-Selenomethionine + Tetrahydropteroyltri-L-glutamate (R09365, EC 2.1.1.13). Catalysed by 5-methyltetrahydrofolate--homocysteine methyltransferase: metH (G7051_03985).
  L-Selenomethionine => Selenomethionyl-tRNA(Met). ATP + L-Selenomethionine + tRNA(Met) <=> AMP + Diphosphate + Selenomethionyl-tRNA(Met) (R04773, EC 6.1.1.10). Catalysed by methionyl-tRNA synthetase: metG (G7051_05790).
  Selenite => Hydrogen selenide. Hydrogen selenide + 3 NADP+ + 3 H2O <=> Selenite + 3 NADPH + 5 H+ (R03596, EC 1.8.1.9). Catalysed by thioredoxin reductase (NADPH): trxB (G7051_05835).
  Methylselenic acid => Methaneselenol. 2 NADPH + 2 H+ + Methylselenic acid <=> 2 NADP+ + 2 H2O + Methaneselenol (R09372, EC 1.8.1.9). Catalysed by thioredoxin reductase (NADPH): trxB.
